Benzoate degradation in Streptococcus suis SC84
Subsystem of 568813.3 (emmamglass/Bacterial_Pathogens_GENRE_Database), a genome-scale metabolic model of Streptococcus suis SC84. It holds 3 reactions and 3 genes.
The model file names no subsystems; reactions are grouped by the subsystem or pathway that their identifiers have in BiGG, VMH, KEGG or MetaCyc, so a group may be only a fragment of its pathway.
Gene identifiers with a prefix, such as ssb:SSUBM407_1049, appear to be sequence matches in KEGG and can belong to other species.

- 2-Hydroxymuconate <=> 4-Oxalocrotonate in the cytosol. 4-oxalocrotonate tautomerase (EC 5.3.2.-, 5.3.2.6), encoded by ssb:SSUBM407_1049.
- 4-Carboxymuconolactone + H+ => CO2 + 3-oxoadipate-enol-lactone in the cytosol. 4-Carboxymuconolactone carboxy-lyase (EC 4.1.1.44), encoded by rsc:RCFBP_11121.
- 3-oxoadipate-enol-lactone + H2O <=> 3-Oxoadipate + H+ in the cytosol. 4-Carboxymethylbut-3-en-4-olide enol-lactonohydrolase (EC 3.1.1.24), encoded by mhi:Mhar_0725.

Genes: ssb:SSUBM407_1049, mhi:Mhar_0725, rsc:RCFBP_11121